AGORA 1.03 Pseudomonas putida F1: Fatty acid synthesis (part 1 of 2)
Organism: Pseudomonas putida F1
147 reactions and 37 genes.

reaction | equation | compartment | EC | gene rule | PMID
3HAD121: 3-hydroxyacyl-[acyl-carrier-protein] dehydratase (n-C12:1) | (R)-3-hydroxy-cis-dodec-5-enoyl-[acyl-carrier protein] → H2O + trans-3-cis-5-dodecenoyl-[acyl-carrier protein] | cytosol | 4.2.1.61 | - | -
EAR121x: enoyl-[acyl-carrier-protein] reductase (NADH) (n-C12:1) | H+ + NADH + trans-3-cis-5-dodecenoyl-[acyl-carrier protein] → cis-dodec-5-enoyl-[acyl-carrier protein] (n-C12:1) + NAD+ | cytosol | 1.3.1.9 | - | -
3OAS141: 3-oxoacyl-[acyl-carrier-protein] synthase (n-C14:1) | cis-dodec-5-enoyl-[acyl-carrier protein] (n-C12:1) + H+ + Malonyl-[acyl-carrier protein] → 3-oxo-cis-myristol-7-eoyl-[acyl-carrier protein] + acyl carrier protein + CO2 | cytosol | 2.3.1.41 | - | -
AACPS7: acyl-[acyl-carrier-protein] synthetase  (n-C12:0) | acyl carrier protein + ATP + laurate → AMP + Dodecanoyl-ACP (n-C12:0ACP) + Diphosphate | cytosol | 6.2.1. | - | -
3OAS140: 3-oxoacyl-[acyl-carrier-protein] synthase (n-C14:0) | Dodecanoyl-ACP (n-C12:0ACP) + H+ + Malonyl-[acyl-carrier protein] → 3-Oxotetradecanoyl-[acyl-carrier protein] + acyl carrier protein + CO2 | cytosol | 2.3.1.86 | (g.1033.peg.213 and (g.1033.peg.2613 or g.1033.peg.1281 or g.1033.peg.2298 or g.1033.peg.2315 or g.1033.peg.3569)) or g.1033.peg.713 | -
3OAR140: 3-oxoacyl-[acyl-carrier-protein] reductase (n-C14:0) | 3-Oxotetradecanoyl-[acyl-carrier protein] + H+ + NADPH ⇌ (R)-3-Hydroxytetradecanoyl-[acyl-carrier protein] + NADP+ | cytosol | 1.1.1.100, 2.3.1.-, 2.3.1.85 | g.1033.peg.4220 or g.1033.peg.3411 or g.1033.peg.2167 or g.1033.peg.2062 or g.1033.peg.2241 | -
3HAD140: 3-hydroxyacyl-[acyl-carrier-protein] dehydratase (n-C14:0) | (R)-3-Hydroxytetradecanoyl-[acyl-carrier protein] → H2O + trans-Tetradec-2-enoyl-[acyl-carrier protein] | cytosol | 2.3.1.-, 2.3.1.85, 2.3.1.86 | g.1033.peg.239 | -
EAR140y: enoyl-[acyl-carrier-protein] reductase (NADPH) (n-C14:0) | H+ + NADPH + trans-Tetradec-2-enoyl-[acyl-carrier protein] → Myristoyl-ACP (n-C14:0ACP) + NADP+ | cytosol | 2.3.1.86 | g.1033.peg.3863 or g.1033.peg.155 | -
3OAS160: 3-oxoacyl-[acyl-carrier-protein] synthase (n-C16:0) | H+ + Malonyl-[acyl-carrier protein] + Myristoyl-ACP (n-C14:0ACP) → 3-Oxohexadecanoyl-[acyl-carrier protein] + acyl carrier protein + CO2 | cytosol | 2.3.1.86 | ((g.1033.peg.2613 or g.1033.peg.2315 or g.1033.peg.3569 or g.1033.peg.1281 or g.1033.peg.2298) and g.1033.peg.213) or g.1033.peg.713 | -
3OAR160: 3-oxoacyl-[acyl-carrier-protein] reductase (n-C16:0) | 3-Oxohexadecanoyl-[acyl-carrier protein] + H+ + NADPH ⇌ R-3-hydroxypalmitoyl-[acyl-carrier protein] + NADP+ | cytosol | 1.1.1.100, 2.3.1.-, 2.3.1.85 | g.1033.peg.2167 or g.1033.peg.2062 or g.1033.peg.3411 or g.1033.peg.4220 or g.1033.peg.2241 | -
3HAD160: 3-hydroxyacyl-[acyl-carrier-protein] dehydratase (n-C16:0) | R-3-hydroxypalmitoyl-[acyl-carrier protein] → H2O + trans-Hexadec-2-enoyl-[acyl-carrier protein] | cytosol | 2.3.1.-, 2.3.1.85, 2.3.1.86 | g.1033.peg.239 | -
EAR160y: enoyl-[acyl-carrier-protein] reductase (NADPH) (n-C16:0) | H+ + NADPH + trans-Hexadec-2-enoyl-[acyl-carrier protein] → NADP+ + Palmitoyl-ACP (n-C16:0ACP) | cytosol | 1.3.1.10 | g.1033.peg.3863 or g.1033.peg.155 | -
3OAS180: 3-oxoacyl-[acyl-carrier-protein] synthase (n-C18:0) | H+ + Malonyl-[acyl-carrier protein] + Palmitoyl-ACP (n-C16:0ACP) → 3-Oxooctadecanoyl-[acyl-carrier protein] + acyl carrier protein + CO2 | cytosol | 2.3.1.41 | g.1033.peg.213 and (g.1033.peg.2613 or g.1033.peg.1281 or g.1033.peg.2298 or g.1033.peg.2315 or g.1033.peg.3569) | -
3OAR180: 3-oxoacyl-[acyl-carrier-protein] reductase (n-C18:0) | 3-Oxooctadecanoyl-[acyl-carrier protein] + H+ + NADPH ⇌ (R)-3-Hydroxyoctadecanoyl-[acyl-carrier protein] + NADP+ | cytosol | 1.1.1.100 | g.1033.peg.3411 or g.1033.peg.4220 or g.1033.peg.2062 or g.1033.peg.2167 or g.1033.peg.2241 | -
3HAD180: 3-hydroxyacyl-[acyl-carrier-protein] dehydratase (n-C18:0) | (R)-3-Hydroxyoctadecanoyl-[acyl-carrier protein] → H2O + trans-octadec-2-enoyl-[acyl-carrier protein] | cytosol | 2.3.1.-, 4.2.1.-, 4.2.1.61 | - | -
EAR180y: enoyl-[acyl-carrier-protein] reductase (NADPH) (n-C18:0) | H+ + NADPH + trans-octadec-2-enoyl-[acyl-carrier protein] → NADP+ + Octadecanoyl-ACP (n-C18:0ACP) | cytosol | 1.3.1.10 | g.1033.peg.3863 or g.1033.peg.155 | -
KAS_HP: 3-hydroxy-palmetoyl-ACP synthesis | 2 H+ + Malonyl-[acyl-carrier protein] + Myristoyl-ACP (n-C14:0ACP) + NADPH → R-3-hydroxypalmitoyl-[acyl-carrier protein] + acyl carrier protein + CO2 + NADP+ | cytosol | - | - | -
3HAD141: 3-hydroxyacyl-[acyl-carrier-protein] dehydratase (n-C14:1) | (R)-3-hydroxy-cis-myristol-7-eoyl-[acyl-carrier protein] → H2O + trans-3-cis-7-myristoleoyl-[acyl-carrier protein] | cytosol | 4.2.1.61 | - | -
3HAD161: 3-hydroxyacyl-[acyl-carrier-protein] dehydratase (n-C16:1) | (R)-3-hydroxy-cis-palm-9-eoyl-[acyl-carrier protein] → H2O + trans-3-cis-9-palmitoleoyl-[acyl-carrier protein] | cytosol | 4.2.1.61 | - | -
EAR161x: enoyl-[acyl-carrier-protein] reductase (NADH) (n-C16:1) | H+ + NADH + trans-3-cis-9-palmitoleoyl-[acyl-carrier protein] → cis-hexadec-9-enoyl-[acyl-carrier protein] (n-C16:1) + NAD+ | cytosol | 1.3.1.9 | - | -
3OAS181: 3-oxoacyl-[acyl-carrier-protein] synthase (n-C18:1) | H+ + cis-hexadec-9-enoyl-[acyl-carrier protein] (n-C16:1) + Malonyl-[acyl-carrier protein] → 3-oxo-cis-vacc-11-enoyl-[acyl-carrier protein] + acyl carrier protein + CO2 | cytosol | 2.3.1.179 | - | -
3HAD181: 3-hydroxyacyl-[acyl-carrier-protein] dehydratase (n-C18:1) | (R)-3-hydroxy-cis-vacc-11-enoyl-[acyl-carrier protein] → H2O + trans-3-cis-11-vacceoyl-[acyl-carrier protein] | cytosol | 4.2.1.61 | - | -
EAR181x: enoyl-[acyl-carrier-protein] reductase (NADH) (n-C18:1) | H+ + NADH + trans-3-cis-11-vacceoyl-[acyl-carrier protein] → NAD+ + cis-octadec-11-enoyl-[acyl-carrier protein] (n-C18:1) | cytosol | 1.3.1.9 | - | -
3OAS121: 3-oxoacyl-[acyl-carrier-protein] synthase (n-C12:1) | cis-dec-3-enoyl-[acyl-carrier protein] (n-C10:1) + H+ + Malonyl-[acyl-carrier protein] → 3-oxo-cis-dodec-5-enoyl-[acyl-carrier protein] + acyl carrier protein + CO2 | cytosol | 2.3.1.41 | - | -
3OAS161: 3-oxoacyl-[acyl-carrier-protein] synthase (n-C16:1) | H+ + Malonyl-[acyl-carrier protein] + cis-tetradec-7-enoyl-[acyl-carrier protein] (n-C14:1) → 3-oxo-cis-palm-9-eoyl-[acyl-carrier protein] + acyl carrier protein + CO2 | cytosol | 2.3.1.41 | - | -
3OAS2M3: 2-methylpropionyl-ACPmalonyl-[acyl-carrier-protein] C-acyltransferase (decarboxylating) | 2-methylpropionyl-ACP,isobutyryl-ACP + H+ + Malonyl-[acyl-carrier protein] → 4-methyl-3-oxo-pentanoyl-ACP + acyl carrier protein + CO2 | cytosol | - | (g.1033.peg.2315 or g.1033.peg.3569 or g.1033.peg.2298 or g.1033.peg.1281 or g.1033.peg.2613) and g.1033.peg.213 | -
3OAR4M5: 4-methyl-3-oxo-pentanoyl-ACPNADP+ oxidoreductase | 4-methyl-3-oxo-pentanoyl-ACP + H+ + NADPH ⇌ 4-methyl-3-hydroxy-pentanoyl-ACP + NADP+ | cytosol | - | g.1033.peg.4220 or g.1033.peg.3411 or g.1033.peg.2062 or g.1033.peg.2167 or g.1033.peg.2241 | -
3OAS3M4: 3-methylbutanoyl-ACPmalonyl-[acyl-carrier-protein] C-acyltransferase (decarboxylating) | 3-methylbutanoyl-ACP,isovaleryl-ACP + H+ + Malonyl-[acyl-carrier protein] → 5-methyl-3-oxo-hexanoyl-ACP + acyl carrier protein + CO2 | cytosol | - | (g.1033.peg.2613 or g.1033.peg.2315 or g.1033.peg.3569 or g.1033.peg.1281 or g.1033.peg.2298) and g.1033.peg.213 | -
3OAR5M6: 5-methyl-3-oxo-hexanoyl-ACPNADP+ oxidoreductase | 5-methyl-3-oxo-hexanoyl-ACP + H+ + NADPH ⇌ 5-methyl-3-hydroxy-hexanoyl-ACP + NADP+ | cytosol | - | g.1033.peg.2241 or g.1033.peg.3411 or g.1033.peg.4220 or g.1033.peg.2167 or g.1033.peg.2062 | -
3HAD5M6: 5-methyl-3-hydroxy-hexanoyl-ACP hydro-lyase | 5-methyl-3-hydroxy-hexanoyl-ACP → 5-methyl-trans-hex-2-enoyl-ACP + H2O | cytosol | - | unknown gene | -
EAR5M6: 5mthex2eACP[c][e]:nad[c]P+ oxidoreductase (A-specific) | 5-methyl-trans-hex-2-enoyl-ACP + H+ + NADPH → 5-methyl-hexanoyl-ACP + NADP+ | cytosol | - | g.1033.peg.3863 or g.1033.peg.155 | -
3OAS5M6: 5-methyl-hexanoyl-ACPmalonyl-[acyl-carrier-protein] C-acyltransferase (decarboxylating) | 5-methyl-hexanoyl-ACP + H+ + Malonyl-[acyl-carrier protein] → 7-methyl-3-oxo-octanoyl-ACP + acyl carrier protein + CO2 | cytosol | - | (g.1033.peg.2613 or g.1033.peg.1281 or g.1033.peg.2298 or g.1033.peg.2315 or g.1033.peg.3569) and g.1033.peg.213 | -
3OAR7M8: 7-methyl-3-oxo-octanoyl-ACPNADP+ oxidoreductase | 7-methyl-3-oxo-octanoyl-ACP + H+ + NADPH ⇌ 7-methyl-3-hydroxy-octanoyl-ACP + NADP+ | cytosol | - | g.1033.peg.4220 or g.1033.peg.3411 or g.1033.peg.2167 or g.1033.peg.2062 or g.1033.peg.2241 | -
3HAD7M8: 7-methyl-3-hydroxy-octanoyl-ACP hydro-lyase | 7-methyl-3-hydroxy-octanoyl-ACP → 7-methyl-trans-oct-2-enoyl-ACP + H2O | cytosol | - | unknown gene | -
EAR7M8: 7mtoct2eACP[c][e]:nad[c]P+ oxidoreductase (A-specific) | 7-methyl-trans-oct-2-enoyl-ACP + H+ + NADPH → 7-methyl-octanoyl-ACP + NADP+ | cytosol | - | g.1033.peg.3863 or g.1033.peg.155 | -
3OAS7M8: 7-methyl-octanoyl-ACPmalonyl-[acyl-carrier-protein] C-acyltransferase (decarboxylating) | 7-methyl-octanoyl-ACP + H+ + Malonyl-[acyl-carrier protein] → 9-methyl-3-oxo-decanoyl-ACP + acyl carrier protein + CO2 | cytosol | - | (g.1033.peg.2613 or g.1033.peg.2315 or g.1033.peg.3569 or g.1033.peg.2298 or g.1033.peg.1281) and g.1033.peg.213 | -
3OAR9M10: 9-methyl-3-oxo-decanoyl-ACPNADP+ oxidoreductase | 9-methyl-3-oxo-decanoyl-ACP + H+ + NADPH ⇌ 9-methyl-3-hydroxy-decanoyl-ACP + NADP+ | cytosol | - | g.1033.peg.2241 or g.1033.peg.2167 or g.1033.peg.2062 or g.1033.peg.4220 or g.1033.peg.3411 | -
3HAD9M10: 9-methyl-3-hydroxy-decanoyl-ACP hydro-lyase | 9-methyl-3-hydroxy-decanoyl-ACP → 9-methyl-trans-dec-2-enoyl-ACP + H2O | cytosol | - | unknown gene | -
EAR9M10: 9mtdec2eACP[c][e]:nad[c]P+ oxidoreductase (A-specific | 9-methyl-trans-dec-2-enoyl-ACP + H+ + NADPH → 9-methyl-decanoyl-ACP + NADP+ | cytosol | - | g.1033.peg.3863 or g.1033.peg.155 | -
3OAS9M10: 9-methyl-decanoyl-ACPmalonyl-[acyl-carrier-protein] C-acyltransferase (decarboxylating) | 9-methyl-decanoyl-ACP + H+ + Malonyl-[acyl-carrier protein] → 11-methyl-3-oxo-dodecanoyl-ACP + acyl carrier protein + CO2 | cytosol | - | (g.1033.peg.2315 or g.1033.peg.3569 or g.1033.peg.1281 or g.1033.peg.2298 or g.1033.peg.2613) and g.1033.peg.213 | -
3OAR11M12: 11-methyl-3-oxo-dodecanoyl-ACPNADP+ oxidoreductase | 11-methyl-3-oxo-dodecanoyl-ACP + H+ + NADPH ⇌ 11-methyl-3-hydroxy-dodecanoyl-ACP + NADP+ | cytosol | - | g.1033.peg.2241 or g.1033.peg.4220 or g.1033.peg.3411 or g.1033.peg.2167 or g.1033.peg.2062 | -
3HAD11M12: 11-methyl-3-hydroxy-dodecanoyl-ACP hydro-lyase | 11-methyl-3-hydroxy-dodecanoyl-ACP → 11-methyl-trans-dodec-2-enoyl-ACP + H2O | cytosol | - | unknown gene | -
EAR11M12: 11mtddec2eACP[c][e]:nad[c]P+ oxidoreductase (A-specific) | 11-methyl-trans-dodec-2-enoyl-ACP + H+ + NADPH → 11-methyl-dodecanoyl-ACP + NADP+ | cytosol | - | g.1033.peg.155 or g.1033.peg.3863 | -
3OAS11M12: 11-methyl-dodecanoyl-ACPmalonyl-[acyl-carrier-protein] C-acyltransferase (decarboxylating) | 11-methyl-dodecanoyl-ACP + H+ + Malonyl-[acyl-carrier protein] → 13-methyl-3-oxo-tetra-decanoyl-ACP + acyl carrier protein + CO2 | cytosol | - | (g.1033.peg.2613 or g.1033.peg.3569 or g.1033.peg.2315 or g.1033.peg.2298 or g.1033.peg.1281) and g.1033.peg.213 | -
3OAR13M14: 13-methyl-3-oxo-tetra-decanoyl-ACPNADP+ oxidoreductase | 13-methyl-3-oxo-tetra-decanoyl-ACP + H+ + NADPH ⇌ 13-methyl-3-hydroxy-tetra-decanoyl-ACP + NADP+ | cytosol | - | g.1033.peg.3411 or g.1033.peg.4220 or g.1033.peg.2062 or g.1033.peg.2167 or g.1033.peg.2241 | -
3HAD13M14: 13-methyl-3-hydroxy-tetra-decanoyl-ACP hydro-lyase | 13-methyl-3-hydroxy-tetra-decanoyl-ACP → 13-methyl-trans-tetra-dec-2-enoyl-ACP + H2O | cytosol | - | unknown gene | -
EAR13M14: 13mtmrs2eACP[c][e]:nad[c]P+ oxidoreductase (A-specific) | 13-methyl-trans-tetra-dec-2-enoyl-ACP + H+ + NADPH → 13-methyl-tetra-decanoyl-ACP + NADP+ | cytosol | - | g.1033.peg.3863 or g.1033.peg.155 | -
3OAS13M14: 13-methyl-tetra-decanoyl-ACPmalonyl-[acyl-carrier-protein] C-acyltransferase (decarboxylating) | 13-methyl-tetra-decanoyl-ACP + H+ + Malonyl-[acyl-carrier protein] → 15-methyl-3-oxo-hexa-decanoyl-ACP + acyl carrier protein + CO2 | cytosol | - | (g.1033.peg.3569 or g.1033.peg.2315 or g.1033.peg.1281 or g.1033.peg.2298 or g.1033.peg.2613) and g.1033.peg.213 | -
3OAR15M16: 15-methyl-3-oxo-hexa-decanoyl-ACPNADP+ oxidoreductase | 15-methyl-3-oxo-hexa-decanoyl-ACP + H+ + NADPH ⇌ 15-methyl-3-hydroxy-hexa-decanoyl-ACP + NADP+ | cytosol | - | g.1033.peg.2241 or g.1033.peg.2167 or g.1033.peg.2062 or g.1033.peg.4220 or g.1033.peg.3411 | -
3HAD15M16: 15-methyl-3-hydroxy-hexa-decanoyl-ACP hydro-lyase | 15-methyl-3-hydroxy-hexa-decanoyl-ACP → 15-methyl-trans-hexa-dec-2-enoyl-ACP + H2O | cytosol | - | unknown gene | -
EAR15M16: 15mtpalm2eACP[c][e]:nad[c]P+ oxidoreductase (A-specific) | 15-methyl-trans-hexa-dec-2-enoyl-ACP + H+ + NADPH → 15-methyl-hexa-decanoyl-ACP + NADP+ | cytosol | - | g.1033.peg.3863 or g.1033.peg.155 | -
3OAS4M3O6: 4-methyl-3-oxo-hexanoyl-ACPmalonyl-[acyl-carrier-protein] C-acyltransferase (decarboxylating) | 2-methylbutanoyl-ACP,2-methylbutyryl-ACP + H+ + Malonyl-[acyl-carrier protein] → 4-methyl-3-oxo-hexanoyl-ACP + acyl carrier protein + CO2 | cytosol | - | (g.1033.peg.3569 or g.1033.peg.2315 or g.1033.peg.2298 or g.1033.peg.1281 or g.1033.peg.2613) and g.1033.peg.213 | -
3OAR4M6: 4-methyl-3-oxo-hexanoyl-ACPNADP+ oxidoreductase | 4-methyl-3-oxo-hexanoyl-ACP + H+ + NADPH ⇌ 4-methyl-3-hydroxy-hexanoyl-ACP + NADP+ | cytosol | - | g.1033.peg.3411 or g.1033.peg.4220 or g.1033.peg.2167 or g.1033.peg.2062 or g.1033.peg.2241 | -
3HAD4M6: 4-methyl-3-hydroxy-hexanoyl-ACP hydro-lyase | 4-methyl-3-hydroxy-hexanoyl-ACP → 4-methyl-trans-hex-2-enoyl-ACP + H2O | cytosol | - | unknown gene | -
EAR4M6: 4mthex2eACP[c][e]:nad[c]P+ oxidoreductase (A-specific) | 4-methyl-trans-hex-2-enoyl-ACP + H+ + NADPH → 4-methyl-hexanoyl-ACP + NADP+ | cytosol | - | g.1033.peg.3863 or g.1033.peg.155 | -
3OAS4M6: 4-methyl-hexanoyl-ACPmalonyl-[acyl-carrier-protein] C-acyltransferase (decarboxylating) | 4-methyl-hexanoyl-ACP + H+ + Malonyl-[acyl-carrier protein] → 6-methyl-3-oxo-octanoyl-ACP + acyl carrier protein + CO2 | cytosol | - | g.1033.peg.213 and (g.1033.peg.2613 or g.1033.peg.2315 or g.1033.peg.3569 or g.1033.peg.1281 or g.1033.peg.2298) | -
3OAR6M8: 6-methyl-3-oxo-octanoyl-ACPNADP+ oxidoreductase | 6-methyl-3-oxo-octanoyl-ACP + H+ + NADPH ⇌ 6-methyl-3-hydroxy-octanoyl-ACP + NADP+ | cytosol | - | g.1033.peg.2241 or g.1033.peg.3411 or g.1033.peg.4220 or g.1033.peg.2167 or g.1033.peg.2062 | -
3HAD6M8: 6-methyl-3-hydroxy-octanoyl-ACP hydro-lyase | 6-methyl-3-hydroxy-octanoyl-ACP → 6-methyl-trans-oct-2-enoyl-ACP + H2O | cytosol | - | unknown gene | -
EAR6M8: 6mtoct2eACP[c][e]:nad[c]P+ oxidoreductase (A-specific) | 6-methyl-trans-oct-2-enoyl-ACP + H+ + NADPH → 6-methyl-octanoyl-ACP + NADP+ | cytosol | - | g.1033.peg.3863 or g.1033.peg.155 | -
3OAS6M8: 6-methyl-octanoyl-ACPmalonyl-[acyl-carrier-protein] C-acyltransferase (decarboxylating) | 6-methyl-octanoyl-ACP + H+ + Malonyl-[acyl-carrier protein] → 8-methyl-3-oxo-decanoyl-ACP + acyl carrier protein + CO2 | cytosol | - | g.1033.peg.213 and (g.1033.peg.2613 or g.1033.peg.2315 or g.1033.peg.3569 or g.1033.peg.2298 or g.1033.peg.1281) | -
3OAR8M10: 8-methyl-3-oxo-decanoyl-ACPNADP+ oxidoreductase | 8-methyl-3-oxo-decanoyl-ACP + H+ + NADPH ⇌ 8-methyl-3-hydroxy-decanoyl-ACP + NADP+ | cytosol | - | g.1033.peg.2241 or g.1033.peg.3411 or g.1033.peg.4220 or g.1033.peg.2062 or g.1033.peg.2167 | -
3HAD8M10: 8-methyl-3-hydroxy-decanoyl-ACP hydro-lyase | 8-methyl-3-hydroxy-decanoyl-ACP → 8-methyl-trans-dec-2-enoyl-ACP + H2O | cytosol | - | unknown gene | -
EAR8M10: 8mtdec2eACP[c][e]:nad[c]P+ oxidoreductase (A-specific) | 8-methyl-trans-dec-2-enoyl-ACP + H+ + NADPH → 8-methyl-decanoyl-ACP + NADP+ | cytosol | - | g.1033.peg.3863 or g.1033.peg.155 | -
3OAS8M10: 8-methyl-decanoyl-ACPmalonyl-[acyl-carrier-protein] C-acyltransferase (decarboxylating) | 8-methyl-decanoyl-ACP + H+ + Malonyl-[acyl-carrier protein] → 10-methyl-3-oxo-dodecanoyl-ACP + acyl carrier protein + CO2 | cytosol | - | (g.1033.peg.2315 or g.1033.peg.3569 or g.1033.peg.2298 or g.1033.peg.1281 or g.1033.peg.2613) and g.1033.peg.213 | -
3OAR10M12: 10-methyl-3-oxo-dodecanoyl-ACPNADP+ oxidoreductase | 10-methyl-3-oxo-dodecanoyl-ACP + H+ + NADPH ⇌ 10-methyl-3-hydroxy-dodecanoyl-ACP + NADP+ | cytosol | - | g.1033.peg.2241 or g.1033.peg.2062 or g.1033.peg.2167 or g.1033.peg.4220 or g.1033.peg.3411 | -
3HAD10M12: 10-methyl-3-hydroxy-dodecanoyl-ACP hydro-lyase | 10-methyl-3-hydroxy-dodecanoyl-ACP → 10-methyl-trans-dodec-2-enoyl-ACP + H2O | cytosol | - | unknown gene | -
EAR10M12: 10mtddec2eACP[c][e]:nad[c]P+ oxidoreductase (A-specific) | 10-methyl-trans-dodec-2-enoyl-ACP + H+ + NADPH → 10-methyl-dodecanoyl-ACP + NADP+ | cytosol | - | g.1033.peg.3863 or g.1033.peg.155 | -
3OAS10M12: 10-methyl-dodecanoyl-ACPmalonyl-[acyl-carrier-protein] C-acyltransferase (decarboxylating) | 10-methyl-dodecanoyl-ACP + H+ + Malonyl-[acyl-carrier protein] → 12-methyl-3-oxo-tetra-decanoyl-ACP + acyl carrier protein + CO2 | cytosol | - | (g.1033.peg.2298 or g.1033.peg.1281 or g.1033.peg.2315 or g.1033.peg.3569 or g.1033.peg.2613) and g.1033.peg.213 | -
3OAR12M14: 12-methyl-3-oxo-tetra-decanoyl-ACPNADP+ oxidoreductase | 12-methyl-3-oxo-tetra-decanoyl-ACP + H+ + NADPH ⇌ 12-methyl-3-hydroxy-tetra-decanoyl-ACP + NADP+ | cytosol | - | g.1033.peg.4220 or g.1033.peg.3411 or g.1033.peg.2167 or g.1033.peg.2062 or g.1033.peg.2241 | -
3HAD12M14: 12-methyl-3-hydroxy-tetra-decanoyl-ACP hydro-lyase | 12-methyl-3-hydroxy-tetra-decanoyl-ACP → 12-methyl-trans-tetra-dec-2-enoyl-ACP + H2O | cytosol | - | unknown gene | -
EAR12M14: 12mtmrs2eACP[c][e]:nad[c]P+ oxidoreductase (A-specific) | 12-methyl-trans-tetra-dec-2-enoyl-ACP + H+ + NADPH → 12-methyl-tetra-decanoyl-ACP + NADP+ | cytosol | - | g.1033.peg.3863 or g.1033.peg.155 | -
3OAS12M14: 12-methyl-tetra-decanoyl-ACPmalonyl-[acyl-carrier-protein] C-acyltransferase (decarboxylating) | 12-methyl-tetra-decanoyl-ACP + H+ + Malonyl-[acyl-carrier protein] → 14-methyl-3-oxo-hexa-decanoyl-ACP + acyl carrier protein + CO2 | cytosol | - | g.1033.peg.213 and (g.1033.peg.2613 or g.1033.peg.3569 or g.1033.peg.2315 or g.1033.peg.1281 or g.1033.peg.2298) | -
3OAR14M16: 14-methyl-3-oxo-hexa-decanoyl-ACPNADP+ oxidoreductase | 14-methyl-3-oxo-hexa-decanoyl-ACP + H+ + NADPH ⇌ 14-methyl-3-hydroxy-hexa-decanoyl-ACP + NADP+ | cytosol | - | g.1033.peg.2167 or g.1033.peg.2062 or g.1033.peg.3411 or g.1033.peg.4220 or g.1033.peg.2241 | -
3HAD14M16: 14-methyl-3-hydroxy-hexa-decanoyl-ACP hydro-lyase | 14-methyl-3-hydroxy-hexa-decanoyl-ACP → 14-methyl-trans-hexa-dec-2-enoyl-ACP + H2O | cytosol | - | unknown gene | -
EAR14M16: 14mtpalm2eACP[c][e]:nad[c]P+ oxidoreductase (A-specific) | 14-methyl-trans-hexa-dec-2-enoyl-ACP + H+ + NADPH → 14-methyl-hexa-decanoyl-ACP + NADP+ | cytosol | - | g.1033.peg.3863 or g.1033.peg.155 | -
EAR10M11: 10mtundec2eACP[c][e]:nad[c]P+ oxidoreductase (A-specific) | 10-methyl-trans-undec-2-enoyl-ACP + H+ + NADPH → 10-methyl-undecanoyl-ACP + NADP+ | cytosol | - | g.1033.peg.3863 or g.1033.peg.155 | -
3OAS10M11: 10-methyl-undecanoyl-ACPmalonyl-[acyl-carrier-protein] C-acyltransferase (decarboxylating) | 10-methyl-undecanoyl-ACP + H+ + Malonyl-[acyl-carrier protein] → 12-methyl-3-oxo-tridecanoyl-ACP + acyl carrier protein + CO2 | cytosol | - | g.1033.peg.213 and (g.1033.peg.3569 or g.1033.peg.2315 or g.1033.peg.2298 or g.1033.peg.1281 or g.1033.peg.2613) | -